Alternate Carbon and Nitrogen source, Amines and Polyamines Metabolism in an organism or community that the file does not name
Subsystem of BiGG (Jingyi-Cai/OptME), a genome-scale metabolic model of an organism or community that the file does not name. It holds 28 reactions.
The model file names no subsystems; reactions are grouped by the subsystem or pathway that their identifiers have in BiGG, VMH, KEGG or MetaCyc, so a group may be only a fragment of its pathway.

1. CHOLINE-SULFATASE-RXN (CHOLSH), EC 3.1.6.6
   Choline sulfate + H2O => Choline + H+ + Sulfate  (cytosol)

2. Carnitine 3 dehydrogenase (CRNDH)
   L-Carnitine + Nicotinamide adenine dinucleotide => 3 dehydrocarnitine + H+ + Nicotinamide adenine dinucleotide - reduced  (cytosol)

3. 3 oxoacid CoA transferase  Succinyl CoA dehydrocarnitine (OCOAT4)
   3 dehydrocarnitine + Succinyl-CoA => 3 dehydrocarnitine coenzyme A + Succinate  (cytosol)

4. Glycine betaine CoA C acetyltransferase (GLYBACT1r)
   Coenzyme A + 3 dehydrocarnitine coenzyme A <=> Acetyl-CoA + Glycine betaine coenzyme A  (cytosol)

5. Glycine betaine CoA thioesterase (GLYBCOAT)
   Glycine betaine coenzyme A + H2O => Coenzyme A + Glycine betaine + H+  (cytosol)

6. Glycine betaine demethylase (GBDM)
   Glycine betaine + H2O + O2 => N,N-Dimethylglycine + Formaldehyde + Hydrogen peroxide  (cytosol)

7. Dimethylglycine dehydrogenase (DMGDH2)
   N,N-Dimethylglycine + H2O + Nicotinamide adenine dinucleotide => Formaldehyde + H+ + Nicotinamide adenine dinucleotide - reduced + Sarcosine  (cytosol)

8. Sarcosine oxidase  tetrahydrofolate dependent (SARCOX2)
   O2 + Sarcosine + 5,6,7,8-Tetrahydrofolate => Glycine + Hydrogen peroxide + 5,10-Methylenetetrahydrofolate  (cytosol)

9. Putrescine Transaminase  pyruvate (PTRCTA2)
   Putrescine + Pyruvate => 4-Aminobutanal + L-Alanine  (cytosol)

10. Betaine-aldehyde dehydrogenase (BETALDHy), EC 1.2.1.8
   Betaine aldehyde + H2O + Nicotinamide adenine dinucleotide phosphate => Glycine betaine + 2 H+ + Nicotinamide adenine dinucleotide phosphate - reduced  (cytosol)

11. Creatinase (CREAT)
   Creatine cytosol + H2O => Sarcosine + Urea  (cytosol)

12. Creatinine iminohydrolase (CRTNIH)
   Creatinine + H2O + H+ => N Methylhydantoin + Ammonium  (cytosol)

13. N methylhydantoinase  ATP hydrolysing (NMTHDA)
   ATP + 2 H2O + N Methylhydantoin => N Carbamoylsarcosine + ADP + 2 H+ + Phosphate  (cytosol)

14. N carbamoylsarcosine amidohydrolase (CARBSARAH)
   N Carbamoylsarcosine + H2O + 2 H+ => CO2 + Ammonium + Sarcosine  (cytosol)

15. 1 4 diguanidinobutane amidinohydrolase (DGBUTNH)
   1 4 Diguanidinobutane + H2O => Agmatine + Urea  (cytosol)

16. Guanidinoacetase (GACH)
   Guanidinoacetate + H2O => Glycine + Urea  (cytosol)

17. Guanidinovalerate amidinohydrolase (GPTNH)
   Delta Guanidinovaleric acid + H2O => 5-Aminopentanoate + Urea  (cytosol)

18. Gamma glutamyl delta amino valeric acid hydrolase (GG15DAPAH)
   Gamma glutamyl gamma delta Aminovalerate acid + H2O => 5-Aminopentanoate + L-Glutamate  (cytosol)

19. Gamma glutamyl spermidine synthase (GGSPMDS)
   ATP + L-Glutamate + Spermidine => ADP + Gamma glutamyl spermidine + H+ + Phosphate  (cytosol)

20. Gamma glutamyl spermidine oxidase (GGSPMDO)
   Gamma glutamyl spermidine + H2O + O2 => 1 3 Diaminopropane + Gamma-glutamyl-gamma-butyraldehyde + Hydrogen peroxide  (cytosol)

21. Gamma glutamyl diaminopropane synthase (GGDAPS)
   1 3 Diaminopropane + ATP + L-Glutamate => ADP + Gamma glutamyl diaminopropane + H+ + Phosphate  (cytosol)

22. Gamma glutamyl diaminopropane oxidase (GGDAPO)
   Gamma glutamyl diaminopropane + H2O + O2 => Gamma glutamyl beta Aminopropion aldehyde + Hydrogen peroxide + Ammonium  (cytosol)

23. Gamma glutamyl beta aminopropionate dehydrogenase (GGDAPDxr)
   Gamma glutamyl beta Aminopropion aldehyde + H2O + Nicotinamide adenine dinucleotide => Gamma glutamyl gamma beta Aminopropionate + 2 H+ + Nicotinamide adenine dinucleotide - reduced  (cytosol)

24. Gamma glutamyl beta aminopropionic acid hydrolase (GGDAPAH)
   Gamma glutamyl gamma beta Aminopropionate + H2O => Beta-Alanine + L-Glutamate  (cytosol)

25. Gamma glutamyl cadaverine synthase (GG15DAPS)
   1,5-Diaminopentane + ATP + L-Glutamate => ADP + Gamma glutamyl cadaverine synthase + H+ + Phosphate  (cytosol)

26. Gamma glutamyl cadaverine oxidase (GG15DAPO)
   Gamma glutamyl cadaverine synthase + H2O + O2 => Gamma glutamyl delta Aminopentanal + Hydrogen peroxide + Ammonium  (cytosol)

27. Gamma glutamyl delta aminovalerate dehydrogenase (GG15DAPDxr)
   Gamma glutamyl delta Aminopentanal + H2O + Nicotinamide adenine dinucleotide => Gamma glutamyl gamma delta Aminovalerate acid + 2 H+ + Nicotinamide adenine dinucleotide - reduced  (cytosol)

28. Gamma glutamyl gamma aminobutyric acid dehydrogenase (GGGABADxr)
   Gamma-glutamyl-gamma-butyraldehyde + H2O + Nicotinamide adenine dinucleotide => Gamma-glutamyl-gamma aminobutyric acid + 2 H+ + Nicotinamide adenine dinucleotide - reduced  (cytosol)